C5-Branched dibasic acid metabolism - Anabaena sp. 90
KEGG pathway anb00660
Organism: Anabaena sp. 90 (Prokaryotes > Bacteria > Cyanobacteriota > Anabaena)
Derived from the reference map by orthology, which does not show that the pathway is active here.
Only part of this genome's gene assignments is listed here.
Class: Metabolism > Carbohydrate metabolism

## Isoleucine biosynthesis, pyruvate => 2-oxobutanoate (module M00535, partly present)
1) Pyruvate => (R)-2-Methylmalate. Reaction R07399.
2) (R)-2-Methylmalate <=> 2-Methylmaleate. (R)-2-Methylmalate <=> 2-Methylmaleate + H2O (R03896, EC 4.2.1.35). Catalysed by 3-isopropylmalate/(R)-2-methylmalate dehydratase large subunit: leuC (ANA_C12115); 3-isopropylmalate/(R)-2-methylmalate dehydratase small subunit: leuD (ANA_C12114).
3) 2-Methylmaleate <=> D-erythro-3-Methylmalate. 2-Methylmaleate + H2O <=> D-erythro-3-Methylmalate (R03898, EC 4.2.1.35). Catalysed by 3-isopropylmalate/(R)-2-methylmalate dehydratase large subunit: leuC; 3-isopropylmalate/(R)-2-methylmalate dehydratase small subunit: leuD.
4) D-erythro-3-Methylmalate <=> 2-Oxobutanoate. 2-Oxobutanoate + CO2 + NADH + H+ <=> D-erythro-3-Methylmalate + NAD+ (R00994, EC 1.1.1.85). Catalysed by 3-isopropylmalate dehydrogenase: ANA_C11594.

## Further reactions
- Pyruvate => (S)-2-Acetolactate. (S)-2-Acetolactate + CO2 <=> 2 Pyruvate (R00226, EC 2.2.1.6). Catalysed by acetolactate synthase I/II/III large subunit: ANA_C12965, ANA_C13226; acetolactate synthase I/III small subunit: ANA_C20278.
- Itaconate <=> Itaconyl-CoA. ATP + Itaconate + CoA <=> ADP + Orthophosphate + Itaconyl-CoA (R02404, EC 6.2.1.5). Catalysed by succinyl-CoA synthetase alpha subunit: sucD (ANA_C10910); succinyl-CoA synthetase beta subunit: sucC (ANA_C10909).
